Lactobacillus delbrueckii subsp. bulgaricus strain Vib27 (Tjmoutinho/Lactobacillus): One carbon pool by folate
Organism: Lactobacillus delbrueckii subsp. bulgaricus
11 reactions and 7 genes.
The model file names no subsystems; reactions are grouped by the subsystem or pathway that their identifiers have in BiGG, VMH, KEGG or MetaCyc, so a group may be only a fragment of its pathway.

- NADP + 5-Methyltetrahydrofolate ⇌ NADPH + H+ + 5-10-Methylenetetrahydrofolate in the cytosol. 5-methyltetrahydrofolate:NADP+ oxidoreductase (EC 1.5.1.20), encoded by 1585_._10_._peg_._1054.
- NADP + 5-10-Methylenetetrahydrofolate ⇌ NADPH + 5-10-Methenyltetrahydrofolate in the cytosol. 5,10-methylenetetrahydrofolate:NADP+ oxidoreductase (EC 1.5.1.5), encoded by 1585_._10_._peg_._1156 and 1585_._10_._peg_._1156.
- H2O + 5-10-Methenyltetrahydrofolate ⇌ H+ + 10-Formyltetrahydrofolate in the cytosol. 5,10-Methenyltetrahydrofolate 5-hydrolase(decyclizing) (EC 3.5.4.9), encoded by 1585_._10_._peg_._1891 or (1585_._10_._peg_._1156 and 1585_._10_._peg_._1156).
- ATP + Formate + Tetrahydrofolate ⇌ ADP + Phosphate + 10-Formyltetrahydrofolate in the cytosol. Formate:tetrahydrofolate ligase (ADP-forming) (EC 6.3.4.3), encoded by 1585_._10_._peg_._1891.
- 2 H+ + Tetrahydrofolate + N-Formyl-GAR ⇌ H2O + 5-10-Methenyltetrahydrofolate + GAR in the cytosol. rxn03005 (EC 2.1.2.2), encoded by 1585_._10_._peg_._1169.
- H2O + 5-10-Methenyltetrahydrofolate ⇌ H+ + 5-Formyltetrahydrofolate in the cytosol. S-Aminomethyldihydrolipoylprotein:(6S)-tetrahydrofolate aminomethyltransferase (ammonia-forming) (EC 2.1.2.10), encoded by 1585_._10_._peg_._1169.
- L-Glutamate + 5-Formyltetrahydrofolate ⇌ H+ + Tetrahydrofolate + N-Formyl-L-glutamate in the cytosol. 5-Formyltetrahydrofolate:L-glutamate N-formiminotransferase (EC 2.1.2.5), encoded by 1585_._10_._peg_._1143.
- NADP + Tetrahydrofolate ⇌ NADPH + H+ + Dihydrofolate in the cytosol. 5,6,7,8-Tetrahydrofolate:NADP+ oxidoreductase (EC 1.5.1.3), encoded by 1585_._10_._peg_._816.
- NADP + Dihydrofolate ⇌ NADPH + H+ + Folate in the cytosol. Dihydrofolate:NADP+ oxidoreductase (EC 1.5.1.3), encoded by 1585_._10_._peg_._816.
- ATP + 5-Formyltetrahydrofolate → ADP + Phosphate + 5-10-Methenyltetrahydrofolate in the cytosol. 5-Formyltetrahydrofolate cyclo-ligase (ADP-forming) (EC 6.3.3.2), encoded by 1585_._10_._peg_._1217.
- NAD + 5-Methyltetrahydrofolate ⇌ NADH + H+ + 5-10-Methylenetetrahydrofolate in the cytosol. 5-methyltetrahydrofolate:NAD+ oxidoreductase (EC 1.5.1.20), encoded by 1585_._10_._peg_._1054.

Genes: 1585_._10_._peg_._1054, 1585_._10_._peg_._1156, 1585_._10_._peg_._1143, 1585_._10_._peg_._1891, 1585_._10_._peg_._1217, 1585_._10_._peg_._1169, 1585_._10_._peg_._816